One subsystem of V_parvula (behzadk/ParaGEM), a genome-scale metabolic model of an organism or community that the file does not name: 109 reactions and 81 genes.
The model file names no subsystems; reactions are grouped by the subsystem or pathway that their identifiers have in BiGG, VMH, KEGG or MetaCyc, so a group may be only a fragment of its pathway.

1. 4-amino-4-deoxychorismate synthase, EC 2.6.1.85
   Chorismate + L-Glutamine -> 4-amino-4-deoxychorismate + L-Glutamate  (cytosol)

2. 4-aminobenzoate synthase, EC 4.1.3.38
   4-amino-4-deoxychorismate -> 4-Aminobenzoate + H+ + Pyruvate  (cytosol)
   Genes: ACZ24857_1

3. Dihydropteroate synthase, EC 2.5.1.15
   4-Aminobenzoate + 6-hydroxymethyl-dihydropterin pyrophosphate -> Dihydropteroate + Diphosphate  (cytosol)
   Genes: ACZ24177_1

4. Dihydrofolate synthase, EC 6.3.2.17
   ATP + Dihydropteroate + L-Glutamate -> ADP + 7,8-Dihydrofolate + H+ + Phosphate  (cytosol)
   Genes: ACZ24177_1 or ACZ24931_1

5. Dihydrofolate reductase, EC 1.5.1.3
   7,8-Dihydrofolate + H+ + NADPH <-> NADP+ + 5,6,7,8-Tetrahydrofolate  (cytosol)
   Genes: ACZ25062_1

6. 1-deoxy-D-xylulose 5-phosphate synthase, EC 2.2.1.7
   Glyceraldehyde 3-phosphate + H+ + Pyruvate -> CO2 + 1-deoxy-D-xylulose 5-phosphate  (cytosol)

7. 1-deoxy-D-xylulose reductoisomerase, EC 1.1.1.267
   1-deoxy-D-xylulose 5-phosphate + H+ + NADPH -> 2-C-methyl-D-erythritol 4-phosphate + NADP+  (cytosol)
   Genes: ACZ24544_1

8. 2-C-methyl-D-erythritol 4-phosphate cytidylyltransferase, EC 2.7.7.60
   2-C-methyl-D-erythritol 4-phosphate + CTP + H+ -> 4-(cytidine 5'-diphospho)-2-C-methyl-D-erythritol + Diphosphate  (cytosol)
   Genes: ACZ23719_1 or ACZ24358_1 or ACZ24699_1

9. 4-(cytidine 5'-diphospho)-2-C-methyl-D-erythritol kinase, EC 2.7.1.148
   4-(cytidine 5'-diphospho)-2-C-methyl-D-erythritol + ATP -> 2-phospho-4-(cytidine 5'-diphospho)-2-C-methyl-D-erythritol + ADP + H+  (cytosol)
   Genes: ACZ25223_1

10. 2-C-methyl-D-erythritol 2,4-cyclodiphosphate synthase, EC 4.6.1.12
   2-phospho-4-(cytidine 5'-diphospho)-2-C-methyl-D-erythritol -> 2-C-methyl-D-erythritol 2,4-cyclodiphosphate + CMP  (cytosol)
   Genes: ACZ24699_1

11. 2C-methyl-D-erythritol 2,4 cyclodiphosphate dehydratase
   2-C-methyl-D-erythritol 2,4-cyclodiphosphate + NADH -> 1-hydroxy-2-methyl-2-(E)-butenyl 4-diphosphate + H2O + NAD+  (cytosol)
   Genes: ACZ24546_1

12. 1-hydroxy-2-methyl-2-(E)-butenyl 4-diphosphate reductase (dmpp), EC 1.17.1.2
   H+ + 1-hydroxy-2-methyl-2-(E)-butenyl 4-diphosphate + NADH -> Dimethylallyl diphosphate + H2O + NAD+  (cytosol)
   Genes: ACZ24512_1

13. Dimethylallyltranstransferase, EC 2.5.1.1
   Dimethylallyl diphosphate + Isopentenyl diphosphate -> Geranyl diphosphate + Diphosphate  (cytosol)
   Genes: ACZ24602_1

14. Geranyltranstransferase, EC 2.5.1.10
   Geranyl diphosphate + Isopentenyl diphosphate -> Farnesyl diphosphate + Diphosphate  (cytosol)
   Genes: ACZ24602_1

15. Octaprenyl pyrophosphate synthase, EC 2.5.1.90
   Farnesyl diphosphate + 5 Isopentenyl diphosphate -> All-trans-Octaprenyl diphosphate + 5 Diphosphate  (cytosol)
   Genes: ACZ24934_1

16. 1,4-dihydroxy-2-naphthoate octaprenyltransferase
   1,4-Dihydroxy-2-naphthoate + All-trans-Octaprenyl diphosphate -> 2-Demethylmenaquinone 8 + CO2 + H+ + Diphosphate  (cytosol)
   Genes: ACZ24095_1

17. Undecaprenyl diphosphate synthase, EC 2.5.1, 2.5.1.31, 2.5.1.
   Farnesyl diphosphate + 8 Isopentenyl diphosphate -> 8 Diphosphate + Undecaprenyl diphosphate  (cytosol)
   Genes: ACZ24542_1

18. 1-hydroxy-2-methyl-2-(E)-butenyl 4-diphosphate reductase (ipdp), EC 1.17.1.2
   H+ + 1-hydroxy-2-methyl-2-(E)-butenyl 4-diphosphate + NADH -> H2O + Isopentenyl diphosphate + NAD+  (cytosol)
   Genes: ACZ24512_1

19. Pyridoxine 5'-phosphate synthase
   1-deoxy-D-xylulose 5-phosphate + NAD+ + O-Phospho-4-hydroxy-L-threonine -> CO2 + H+ + 2 H2O + NADH + Pyridoxine 5'-phosphate + Phosphate  (cytosol)

20. Pyridoxine 5-phosphate phosphatase, EC 3.1.3.74
   H2O + Pyridoxine 5'-phosphate -> Phosphate + Pyridoxine  (cytosol)
   Genes: ACZ24241_1

21. Thiazole phosphate synthesis
   ATP + L-Cysteine + 1-deoxy-D-xylulose 5-phosphate + L-Tyrosine -> 4-Methyl-5-(2-phosphoethyl)-thiazole + L-Alanine + AMP + CO2 + H+ + H2O + Diphosphate + 4-Hydroxy-benzyl alcohol  (cytosol)
   Genes: ACZ24140_1 or ACZ24894_1

22. Thiamine-phosphate diphosphorylase, EC 2.5.1.3
   2-Methyl-4-amino-5-hydroxymethylpyrimidine diphosphate + 4-Methyl-5-(2-phosphoethyl)-thiazole + H+ -> Diphosphate + Thiamin monophosphate  (cytosol)
   Genes: ACZ23999_1 or ACZ24143_1

23. Thiamine-phosphate kinase, EC 2.7.4.16
   ATP + Thiamin monophosphate -> ADP + Thiamine diphosphate  (cytosol)
   Genes: ACZ24723_1

24. Acidphosphatase, EC 3.1.3.2
   2 H2O + Thiamine diphosphate -> H+ + 2 Phosphate + Thiamin  (cytosol)

25. Thiamine kinase, EC 2.7.1.89
   ATP + Thiamin -> ADP + H+ + Thiamin monophosphate  (cytosol)
   Genes: ACZ24294_1

26. Glutamyl-tRNA synthetase, EC 6.1.1.24
   ATP + L-Glutamate + TRNA (Glu) -> AMP + L-Glutamyl-tRNA(Glu) + Diphosphate  (cytosol)
   Genes: ACZ24698_1 or ACZ24804_1

27. Glutamyl-tRNA reductase, EC 1.2.1.70
   L-Glutamyl-tRNA(Glu) + H+ + NADPH -> L-Glutamate 1-semialdehyde + NADP+ + TRNA (Glu)  (cytosol)
   Genes: ACZ25103_1

28. Glutamate-1-semialdehyde aminotransferase, EC 5.4.3.8
   L-Glutamate 1-semialdehyde <-> 5-Amino-4-oxopentanoate  (cytosol)
   Genes: ACZ25099_1

29. Porphobilinogen synthase, EC 4.2.1.24
   2 5-Amino-4-oxopentanoate -> H+ + 2 H2O + Porphobilinogen  (cytosol)
   Genes: ACZ25100_1

30. Hydroxymethylbilane synthase, EC 4.3.1.8
   H2O + 4 Porphobilinogen -> Hydroxymethylbilane + 4 Ammonium  (cytosol)
   Genes: ACZ25102_1

31. Uroporphyrinogen-III synthase, EC 4.2.1.75
   Hydroxymethylbilane -> H2O + Uroporphyrinogen III  (cytosol)
   Genes: ACZ25101_1

32. Uroporphyrinogen methyltransferase, EC 2.1.1.107
   2 S-Adenosyl-L-methionine + Uroporphyrinogen III -> 2 S-Adenosyl-L-homocysteine + Dihydrosirohydrochlorin + H+  (cytosol)
   Genes: ACZ25101_1 or ACZ25104_1

33. Sirohydrochlorin dehydrogenase (NAD), EC 1.3.1.76
   Dihydrosirohydrochlorin + NAD+ -> H+ + NADH + Sirohydrochlorin  (cytosol)
   Genes: ACZ25104_1

34. Sirohydrochlorin ferrochelatase, EC 4.99.1.4
   Fe2+ + Sirohydrochlorin -> 3 H+ + Siroheme  (cytosol)
   Genes: ACZ25104_1

35. Uroporphyrinogen decarboxylase (uroporphyrinogen III), EC 4.1.1.37
   4 H+ + Uroporphyrinogen III -> 4 CO2 + Coproporphyrinogen III  (cytosol)
   Genes: ACZ23903_1

36. Coproporphyrinogen oxidase (O2 required), EC 1.3.3.3
   Coproporphyrinogen III + 2 H+ + O2 -> 2 CO2 + 2 H2O + Protoporphyrinogen IX  (cytosol)
   Genes: ACZ24559_1 or ACZ24889_1

37. O-Phospho-4-hydroxy-L-threonine:2-oxoglutarate aminotransferase, EC 2.6.1.52
   L-Glutamate + 2-Oxo-3-hydroxy-4-phosphobutanoate <-> 2-Oxoglutarate + O-Phospho-4-hydroxy-L-threonine  (cytosol)

38. 4-Hydroxy-L-threonine synthase, EC 4.2.3.1
   H2O + O-Phospho-4-hydroxy-L-threonine -> 4-Hydroxy-L-threonine + Phosphate  (cytosol)
   Genes: ACZ24962_1

39. 4-Hydroxy-L-threonine kinase, EC 2.7.1
   4-Hydroxy-L-threonine + ATP -> ADP + H+ + O-Phospho-4-hydroxy-L-threonine  (cytosol)

40. S-adenosylmethione:2-demthylmenaquinole methyltransferase (menaquinone 8), EC 2.1.1.163
   2-Demethylmenaquinol 8 + S-Adenosyl-L-methionine -> S-Adenosyl-L-homocysteine + H+ + Menaquinol 8  (cytosol)

41. 4-amino-2-methyl-5-phosphomethylpyrimidine synthetase
   5-amino-1-(5-phospho-D-ribosyl)imidazole + H2O + NAD+ -> 4-Amino-2-methyl-5-phosphomethylpyrimidine + 2 Formate + 3 H+ + NADH  (cytosol)
   Genes: ACZ24138_1

42. Phosphomethylpyrimidine kinase, EC 2.7.4.7
   4-Amino-2-methyl-5-phosphomethylpyrimidine + ATP -> 2-Methyl-4-amino-5-hydroxymethylpyrimidine diphosphate + ADP  (cytosol)
   Genes: ACZ23998_1

43. Aspartate 1-decarboxylase, EC 4.1.1.15
   L-Aspartate + H+ -> Beta-Alanine + CO2  (cytosol)
   Genes: ACZ24612_1

44. Pantothenate synthase, EC 6.3.2.1
   Beta-Alanine + ATP + (R)-Pantoate -> AMP + H+ + (R)-Pantothenate + Diphosphate  (cytosol)
   Genes: ACZ24613_1

45. Pantothenate kinase, EC 2.7.1.33
   ATP + (R)-Pantothenate -> D-4'-Phosphopantothenate + ADP + H+  (cytosol)
   Genes: ACZ24190_1

46. Phosphopantothenate-cysteine ligase, EC 6.3.2.5
   D-4'-Phosphopantothenate + CTP + L-Cysteine -> N-((R)-4-Phosphopantothenoyl)-L-cysteine + CMP + H+ + Diphosphate  (cytosol)
   Genes: ACZ24524_1

47. Phosphopantothenoylcysteine decarboxylase, EC 4.1.1.36
   N-((R)-4-Phosphopantothenoyl)-L-cysteine + H+ -> CO2 + Pantetheine 4'-phosphate  (cytosol)
   Genes: ACZ24524_1

48. Pantetheine-phosphate adenylyltransferase, EC 2.7.7.3
   ATP + H+ + Pantetheine 4'-phosphate -> Dephospho-CoA + Diphosphate  (cytosol)
   Genes: ACZ24517_1

49. Dephospho-CoA kinase, EC 2.7.1.24
   ATP + Dephospho-CoA -> ADP + CoA + H+  (cytosol)
   Genes: ACZ24460_1

50. Biotin synthase (ala-L producing)
   L-Cysteine + Dethiobiotin -> L-Alanine + Biotin + 2 H+  (cytosol)

51. Biotin synthase, EC 2.8.1.6
   Dethiobiotin + 2 Sulfur <-> Biotin + Hydrogen sulfide  (cytosol)
   Genes: ACZ23836_1

52. Cyclic pyranopterin monophosphate synthase, EC 4.1.99.18
   GTP + H2O -> Cyclic pyranopterin monophosphate + Diphosphate  (cytosol)
   Genes: ACZ24965_1 and ACZ25007_1

53. Molybdopterin synthase
   Cyclic pyranopterin monophosphate + Cu2+ + 2 MoaD Protein with thiocarboxylate -> 5 H+ + 2 MoaD Protein with carboxylate + Molybdopterin  (cytosol)

54. Molybdopterin synthase sulfurylase
   ATP + H+ + MoaD Protein with carboxylate -> MoaD Protein with bound AMP + Diphosphate  (cytosol)
   Genes: ACZ25050_1

55. MoaD sulfuration (nadh, assumed)
   IscS with bound sulfur + MoaD Protein with bound AMP + NADH -> AMP + IscS sulfur acceptor protein + MoaD Protein with thiocarboxylate + NAD+  (cytosol)

56. ISC Cysteine desulfuration
   L-Cysteine + IscS sulfur acceptor protein -> L-Alanine + IscS with bound sulfur  (cytosol)

57. Molybdopterin adenylyltransferase, EC 2.7.7.75
   ATP + H+ + Molybdopterin -> Adenylated molybdopterin + Diphosphate  (cytosol)
   Genes: ACZ24159_1

58. Bis-molybdenum cofactor synthase
   Molybdenum cofactor + Adenylated molybdopterin -> AMP + Bis-molybdenum cofactor + Cu2+  (cytosol)
   Genes: ACZ24977_1

59. Bis-molybdopterin guanine dinucleotide synthase (single GDP)
   Bis-molybdenum cofactor + GTP + H+ -> Bis-molybdopterin mono-guanine dinucleotide + Diphosphate  (cytosol)
   Genes: ACZ23972_1 or ACZ24978_1

60. Bis-molybdopterin guanine dinucleotide synthase
   Bis-molybdopterin mono-guanine dinucleotide + GTP + H+ -> Bis-molybdopterin guanine dinucleotide + Diphosphate  (cytosol)
   Genes: ACZ23972_1 or ACZ24978_1

61. Molybdenum cofactor synthase
   2 H+ + Molybdate + Adenylated molybdopterin -> AMP + Cu2+ + H2O + Molybdenum cofactor  (cytosol)
   Genes: ACZ24977_1

62. 3,4-Dihydroxy-2-butanone-4-phosphate synthase, EC 4.1.99.12
   D-Ribulose 5-phosphate -> 3,4-dihydroxy-2-butanone 4-phosphate + Formate + H+  (cytosol)
   Genes: ACZ24633_1

63. Riboflavin synthase, EC 2.5.1.78
   4-(1-D-Ribitylamino)-5-aminouracil + 3,4-dihydroxy-2-butanone 4-phosphate -> 6,7-Dimethyl-8-(1-D-ribityl)lumazine + 2 H2O + Phosphate  (cytosol)
   Genes: ACZ24632_1 or (ACZ24632_1 and ACZ24634_1)

64. Riboflavin synthase, EC 2.5.1.9
   2 6,7-Dimethyl-8-(1-D-ribityl)lumazine -> 4-(1-D-Ribitylamino)-5-aminouracil + Riboflavin  (cytosol)
   Genes: ACZ24632_1 or (ACZ24632_1 and ACZ24634_1)

65. Flavin reductase, EC 1.5.1.41
   H+ + NADPH + Riboflavin -> NADP+ + Reduced riboflavin  (cytosol)
   Genes: ACZ24005_1

66. Flavin reductase (NAD), EC 1.5.1.41
   H+ + NADH + Riboflavin -> NAD+ + Reduced riboflavin  (cytosol)
   Genes: ACZ24005_1

67. Riboflavin kinase, EC 2.7.1.26
   ATP + Riboflavin -> ADP + FMN + H+  (cytosol)
   Genes: ACZ24471_1

68. FMN adenylyltransferase, EC 2.7.7.2
   ATP + FMN + H+ -> FAD + Diphosphate  (cytosol)
   Genes: ACZ24471_1

69. 2,3-dihydroxybenzoylserine hydrolase
   2,3-dihydroxybenzoylserine + H2O -> 2,3-Dihydroxybenzoate + L-Serine  (cytosol)

70. 2,3-dihydroxybenzoate adenylate synthase, EC 2.7.7.58
   2,3-Dihydroxybenzoate + ATP + H+ -> (2,3-Dihydroxybenzoyl)adenylate + Diphosphate  (cytosol)

71. Enterochelin synthase
   3 (2,3-Dihydroxybenzoyl)adenylate + 3 L-seryl-AMP -> 6 AMP + Enterochelin + 6 H+  (cytosol)

72. (L-seryl)adenylate synthase
   ATP + H+ + L-Serine <-> Diphosphate + L-seryl-AMP  (cytosol)

73. Erythrose 4-phosphate dehydrogenase, EC 1.2.1.72
   D-Erythrose 4-phosphate + H2O + NAD+ <-> 4-Phospho-D-erythronate + 2 H+ + NADH  (cytosol)
   Genes: ACZ24771_1

74. Erythronate 4-phosphate (4per) dehydrogenase, EC 1.1.1.290
   4-Phospho-D-erythronate + NAD+ <-> H+ + NADH + 2-Oxo-3-hydroxy-4-phosphobutanoate  (cytosol)

75. FCLT2
   Protoporphyrin + Iron(II) mycobactin T -> 2 H+ + Protoheme + Mycobactin T  (cytosol)

76. GDP diphosphokinase, EC 2.7.6.5
   ATP + GDP -> AMP + H+ + Guanosine 3',5'-bis(diphosphate)  (cytosol)

77. Guanosine-3',5'-bis(diphosphate) 3'-diphosphatase, EC 3.1.7.2
   H2O + Guanosine 3',5'-bis(diphosphate) -> GDP + Diphosphate  (cytosol)
   Genes: ACZ25038_1

78. Glutathione oxidoreductase, EC 1.8.1.7
   Oxidized glutathione + H+ + NADPH <-> 2 Reduced glutathione + NADP+  (cytosol)
   Genes: ACZ24154_1

79. GTP cyclohydrolase I, EC 3.5.4.16
   GTP + H2O -> 2-Amino-4-hydroxy-6-(erythro-1,2,3-trihydroxypropyl)dihydropteridine triphosphate + Formate + H+  (cytosol)
   Genes: ACZ23827_1 or ACZ24176_1 or ACZ24872_1

80. Dihydroneopterin triphosphate pyrophosphatase, EC 3.6.1.67
   2-Amino-4-hydroxy-6-(erythro-1,2,3-trihydroxypropyl)dihydropteridine triphosphate + H2O -> Dihydroneopterin monophosphate + H+ + Diphosphate  (cytosol)
   Genes: ACZ25064_1 or ACZ25232_1

81. Dihydroneopterin monophosphate dephosphorylase, EC 3.6.1.-
   Dihydroneopterin monophosphate + H2O -> Dihydroneopterin + Phosphate  (cytosol)
   Genes: ACZ25064_1 or ACZ25336_1

82. Dihydroneopterin aldolase reversible, EC 4.1.2.25
   Dihydroneopterin <-> 6-hydroxymethyl dihydropterin + Glycolaldehyde  (cytosol)
   Genes: ACZ24178_1 or ACZ24198_1

83. 6-hydroxymethyl-dihydropterin pyrophosphokinase, EC 2.7.6.3
   6-hydroxymethyl dihydropterin + ATP -> 6-hydroxymethyl-dihydropterin pyrophosphate + AMP + H+  (cytosol)

84. GTP cyclohydrolase II (25drapp), EC 3.5.4.25
   GTP + 3 H2O -> 2,5-Diamino-6-(ribosylamino)-4-(3H)-pyrimidinone 5'-phosphate + Formate + 2 H+ + Diphosphate  (cytosol)
   Genes: ACZ24633_1

85. Diaminohydroxyphosphoribosylaminopryrimidine deaminase (25drapp), EC 3.5.4.26
   2,5-Diamino-6-(ribosylamino)-4-(3H)-pyrimidinone 5'-phosphate + H+ + H2O -> 5-Amino-6-(5'-phosphoribosylamino)uracil + Ammonium  (cytosol)
   Genes: ACZ24635_1

86. 5-amino-6-(5-phosphoribosylamino)uracil reductase, EC 1.1.1.193
   5-Amino-6-(5'-phosphoribosylamino)uracil + H+ + NADPH -> 5-Amino-6-(5'-phosphoribitylamino)uracil + NADP+  (cytosol)
   Genes: ACZ24635_1

87. Pyrimidine phosphatase, EC 3.1.3.-
   5-Amino-6-(5'-phosphoribitylamino)uracil + H2O -> 4-(1-D-Ribitylamino)-5-aminouracil + Phosphate  (cytosol)

88. GTP diphosphokinase, EC 2.7.6.5
   ATP + GTP -> AMP + Guanosine 3'-diphosphate 5'-triphosphate + H+  (cytosol)
   Genes: ACZ24892_1

89. Guanosine 3'-diphosphate 5'-triphosphate 3'-diphosphatase, EC 3.1.7.2
   Guanosine 3'-diphosphate 5'-triphosphate + H2O -> GTP + Diphosphate  (cytosol)
   Genes: ACZ25038_1

90. Isochorismate synthase, EC 5.4.4.2
   Chorismate <-> Isochorismate  (cytosol)
   Genes: ACZ24057_1

91. 3-methyl-2-oxobutanoate hydroxymethyltransferase, EC 2.1.2.11
   3-Methyl-2-oxobutanoate + H2O + 5,10-Methylenetetrahydrofolate -> 2-Dehydropantoate + 5,6,7,8-Tetrahydrofolate  (cytosol)

92. 2-dehydropantoate 2-reductase, EC 1.1.1.169
   2-Dehydropantoate + H+ + NADPH -> NADP+ + (R)-Pantoate  (cytosol)
   Genes: ACZ25113_1

93. NAD diphosphatase, EC 3.6.1.9
   H2O + NAD+ -> AMP + 2 H+ + NMN  (cytosol)
   Genes: ACZ24680_1

94. Nicotinamide-nucleotide adenylyltransferase, EC 2.7.7.18
   ATP + H+ + NMN -> NAD+ + Diphosphate  (cytosol)
   Genes: ACZ24496_1

95. NAD kinase, EC 2.7.1.23
   ATP + NAD+ -> ADP + H+ + NADP+  (cytosol)
   Genes: ACZ24605_1

96. NAD nucleosidase, EC 3.5.1.-
   H2O + NAD+ -> ADPribose + H+ + Nicotinamide  (cytosol)

97. Nicotinamidase, EC 3.5.1.19
   H2O + Nicotinamide -> Nicotinate + Ammonium  (cytosol)
   Genes: ACZ25399_1

98. NAD synthase (nh3), EC 6.3.1.5
   ATP + Deamino-NAD+ + Ammonium -> AMP + H+ + NAD+ + Diphosphate  (cytosol)
   Genes: ACZ23961_1

99. Nmn hydrolysis, EC 3.1.3.5
   H2O + NMN -> Phosphate + N Ribosylnicotinamide C11H15N2O5  (extracellular space)
   Genes: ACZ24874_1

100. Ribosylnicotinamide kinase, EC 2.7.1.22
   ATP + N Ribosylnicotinamide C11H15N2O5 -> ADP + H+ + NMN  (cytosol)

101. O-succinylbenzoate-CoA synthase, EC 4.2.1.113
   2-Succinyl-6-hydroxy-2,4-cyclohexadiene-1-carboxylate -> H2O + O-Succinylbenzoate  (cytosol)
   Genes: ACZ24062_1

102. O-succinylbenzoate-CoA ligase, EC 6.2.1.26
   ATP + CoA + O-Succinylbenzoate -> AMP + Diphosphate + O-Succinylbenzoyl-CoA  (cytosol)
   Genes: ACZ24061_1

103. Naphthoate synthase, EC 4.1.3.36
   O-Succinylbenzoyl-CoA -> CoA + 1,4-Dihydroxy-2-naphthoate  (cytosol)
   Genes: ACZ24060_1

104. D-alanine transaminase
   D-Alanine + Pyridoxal 5'-phosphate -> Pyridoxamine 5'-phosphate + Pyruvate  (cytosol)

105. Pyridoxamine 5'-phosphate oxidase, EC 1.4.3.5
   H2O + O2 + Pyridoxamine 5'-phosphate -> Hydrogen peroxide + Ammonium + Pyridoxal 5'-phosphate  (cytosol)
   Genes: ACZ24727_1

106. Pyridoxal 5-phosphate phosphatase, EC 3.1.3.74
   H2O + Pyridoxal 5'-phosphate -> Phosphate + Pyridoxal  (cytosol)
   Genes: ACZ24241_1

107. Pyridoxal kinase, EC 2.7.1.35
   ATP + Pyridoxal -> ADP + H+ + Pyridoxal 5'-phosphate  (cytosol)

108. Iron-sulfur cluster damage (nitrous oxide, spontaneous)
   2 [4Fe-4S] iron-sulfur cluster + 2 H+ + 2 Nitric oxide -> 2 [3Fe-4S] damaged iron-sulfur cluster + 2 Fe3+ + H2O + Nitrous oxide  (cytosol)
   Genes: none (spontaneous)

109. Iron-sulfur cluster repair
   [3Fe-4S] damaged iron-sulfur cluster + Fe2+ -> [4Fe-4S] iron-sulfur cluster  (cytosol)
   Genes: ACZ25391_1

Subsystem: Cofactor and Prosthetic Group Biosynthesis